KBase model GCF_001444405.1: Galactose metabolism
Organism: Pseudoalteromonas phenolica
5 reactions and 6 genes.
The model file names no subsystems; reactions are grouped by the subsystem or pathway that their identifiers have in BiGG, VMH, KEGG or MetaCyc, so a group may be only a fragment of its pathway.

- ATP + D-Tagatose 6-phosphate <-> ADP + H+ + D-Tagatose 1,6-biphosphate in the cytosol. ATP:D-tagatose-6-phosphate 1-phosphotransferase (EC 2.7.1.11, 2.7.1.144, 2.7.1.56), encoded by PP2015_RS05085.
- UDP-glucose <-> UDP-galactose in the cytosol. UDPglucose 4-epimerase (EC 5.1.3.2), encoded by PP2015_RS18275 and PP2015_RS02035.
- UDP-galactose <-> UDP-D-galacto-1,4-furanose in the cytosol. UDP-D-galactopyranose furanomutase (EC 5.4.99.9), encoded by PP2015_RS00660.
- UTP + D-Galactose 1-phosphate <-> PPi + UDP-galactose in the cytosol. UTP:alpha-D-galactose-1-phosphate uridylyltransferase (EC 2.7.7.10), encoded by PP2015_RS03590.
- ATP + Galactose <-> ADP + H+ + D-Galactose 1-phosphate in the cytosol. ATP:D-galactose 1-phosphotransferase (EC 2.7.1.6), encoded by PP2015_RS03595.

Genes: PP2015_RS05085, PP2015_RS18275, PP2015_RS02035, PP2015_RS00660, PP2015_RS03590, PP2015_RS03595